Biosynthesis of type II polyketide products in Bordetella petrii (strain ATCC BAA-461 / DSM 12804 / CCUG 43448)
Subsystem of Path2Models BMID000000141046, a genome-scale metabolic model of Bordetella petrii (strain ATCC BAA-461 / DSM 12804 / CCUG 43448). It holds 1 reaction and 2 genes.
The model assigns no subsystems; reactions are grouped by the KEGG pathway of their KEGG reaction, so a group may be only a fragment of its pathway. Arrows are two-way because the pipeline did not curate directions.

reaction | equation | compartment | EC | gene rule | PMID
MNXR55427_i: FMNH2:NAD+ oxidoreductase | 2 H(+) + NADH(2-) + flavin mononucleotide <-> FMNH2 + NAD(+) | intracellular | 1.5.1.-, 1.5.1.29, 1.5.1.39, 1.5.1.41, 1.5.1.42 | Bpet2400 or MetaCyc_GJBO_1191_MONOMER | -